Cardiolipin Biosynthesis CL(8:0/11:0/15:0/a-15:0) (SMP0306854)

Organism: Mus musculus
Category: Metabolite Pathway / Metabolic

Description
Cardiolipin (CL) is an important component of the inner mitochondrial membrane where it constitutes about 20% of the total lipid composition. It is essential for the optimal function of numerous enzymes that are involved in mitochondrial energy metabolism (Wikipedia). Cardiolipin biosynthesis occurs mainly in the mitochondria, but there also exists an alternative synthesis route for CDP-diacylglycerol that takes place in the endoplasmic reticulum. This second route may supplement this pathway. All membrane-localized enzymes are coloured dark green in the image. First, dihydroxyacetone phosphate (or glycerone phosphate) from glycolysis is used by the cytosolic enzyme glycerol-3-phosphate dehydrogenase [NAD(+)] to synthesize sn-glycerol 3-phosphate. Second, the mitochondrial outer membrane enzyme glycerol-3-phosphate acyltransferase esterifies an acyl-group to the sn-1 position of sn-glycerol 3-phosphate to form 1-acyl-sn-glycerol 3-phosphate (lysophosphatidic acid or LPA). Third, the enzyme 1-acyl-sn-glycerol-3-phosphate acyltransferase converts LPA into phosphatidic acid (PA or 1,2-diacyl-sn-glycerol 3-phosphate) by esterifying an acyl-group to the sn-2 position of the glycerol backbone. PA is then transferred to the inner mitochondrial membrane to continue cardiolipin synthesis. Fourth, magnesium-dependent phosphatidate cytidylyltransferase catalyzes the conversion of PA into CDP-diacylglycerol. Fifth, CDP-diacylglycerol--glycerol-3-phosphate 3-phosphatidyltransferase synthesizes phosphatidylglycerophosphate (PGP). Sixth, phosphatidylglycerophosphatase and protein-tyrosine phosphatase dephosphorylates PGP to form phosphatidylglycerol (PG). Last, cardiolipin synthase catalyzes the synthesis of cardiolipin by transferring a phosphatidyl group from a second CDP-diacylglycerol to PG. It requires a divalent metal cation cofactor.

References
PMID 3027100, PMID 3755721, PMID 3015943, PMID 1721057, PMID 16682971, PMID 16141072